EMBL GEMs Fusobacterium mortiferum ATCC 9817: Carbohydrates and related molecules
Organism: Fusobacterium mortiferum ATCC 9817
5 reactions and 2 genes.
The model file names no subsystems; reactions are grouped by the subsystem or pathway that their identifiers have in BiGG, VMH, KEGG or MetaCyc, so a group may be only a fragment of its pathway.

- L-Arabinose + H+ + NADPH <-> NADP+ + L Arabinitol in the cytosol. Arabinose reductase (EC 1.1.1.2, 1.1.1.21), encoded by C4N19_RS10455 [WP_005887401_1].
- H2O + Cellobiose -> 2 D-Glucose in the extracellular space. Beta glucosidase  cellobiose (EC 3.2.1.21, 3.2.1.74), encoded by C4N19_RS03835 [WP_005883312_1].
- H2O + Alpha Methyl D glucoside -> D-Glucose + Methanol in the extracellular space. Beta glucosidase  methyl alpha D glucoside (EC 3.2.1.21), encoded by C4N19_RS03835 [WP_005883312_1].
- H2O + Beta Methylglucoside -> D-Glucose + Methanol in the extracellular space. Beta glucosidase (EC 3.2.1.21), encoded by C4N19_RS03835 [WP_005883312_1].
- H2O + Salicin 6-phosphate -> D-Glucose 6-phosphate + 2 Hydroxymethyl phenol in the cytosol. Salicin 6 phosphate glucohydrolase (EC 3.2.1.86), encoded by C4N19_RS03835 [WP_005883312_1].

Genes: C4N19_RS10455, C4N19_RS03835